One subsystem of Reduced_model_CF_ZeLa_P8_Bio147 (LewisLabUCSD/iCHO3K), a genome-scale metabolic model of an organism or community that the file does not name: 62 reactions and 28 genes.

1. acetoacetate intracellular transport unknown mechanism
   acetoacetate [cytosol] <=> acetoacetate [peroxisome]

2. acetaldehyde peroxisomal diffusion
   acetaldehyde [peroxisome] <=> acetaldehyde [cytosol]

3. intracellular transport (peroxisome)
   Dihydroxyacetone phosphate acyl ester [cytosol] <=> Dihydroxyacetone phosphate acyl ester [peroxisome]

4. ADP transporter, peroxisomal
   adp c10h12n5o10p2 [cytosol] <=> adp c10h12n5o10p2 [peroxisome]
   Genes: Slc25a17

5. AMP transporter, peroxisome
   amp c10h12n5o7p [cytosol] <=> amp c10h12n5o7p [peroxisome]
   Genes: Slc25a17

6. fatty acid intracellular transport
   atp c10h12n5o13p3 [cytosol] + h2o [cytosol] + arachidyl coenzyme a [cytosol] => H+ [cytosol] + phosphate [cytosol] + adp c10h12n5o10p2 [cytosol] + arachidyl coenzyme a [peroxisome]
   Genes: Slc27a1 or Slc27a4 or Cd36

7. fatty acid intracellular transport
   cervonyl coenzyme a [cytosol] <=> cervonyl coenzyme a [peroxisome]

8. coenzyme A transport, peroxisomal
   CoA [cytosol] <=> CoA [peroxisome]
   Genes: Slc25a17

9. lipid, flip-flop intracellular transport
   3alpha,7alpha-dihydroxy-5beta-cholestanate [mitochondrion] <=> 3alpha,7alpha-dihydroxy-5beta-cholestanate [peroxisome]

10. fatty acid intracellular transport
   atp c10h12n5o13p3 [cytosol] + h2o [cytosol] + dihomo-gamma-linolenyl coenzyme a [cytosol] <=> H+ [cytosol] + phosphate [cytosol] + adp c10h12n5o10p2 [cytosol] + dihomo-gamma-linolenyl coenzyme a [peroxisome]

11. Transport of 13-Docosenoylcoa into Peroxisomes
   atp c10h12n5o13p3 [cytosol] + h2o [cytosol] + Docosenoyl-CoA [cytosol] => H+ [cytosol] + phosphate [cytosol] + adp c10h12n5o10p2 [cytosol] + Docosenoyl-CoA [peroxisome]
   Genes: Abcd1 and Abcd2

12. EDRxns038
   (5z,9e,14z)-(8xi,11r,12s)-11,12-epoxy-8-hydroxyicosa-5,9,14-trienoate [peroxisome] <=> (5z,9e,14z)-(8xi,11r,12s)-11,12-epoxy-8-hydroxyicosa-5,9,14-trienoate [extracellular space]
   Genes: Slc27a1

13. fatty acid intracellular transport
   atp c10h12n5o13p3 [cytosol] + h2o [cytosol] + eicosatetranoyl coenzyme a [cytosol] => H+ [cytosol] + phosphate [cytosol] + adp c10h12n5o10p2 [cytosol] + eicosatetranoyl-coa; (8z,11z,14z,17z)-eicosatetraenoyl-coa [peroxisome]
   Genes: Abcd1 and Abcd2

14. ethanol reversible peroxisomal transport
   ethanol [cytosol] <=> ethanol [peroxisome]

15. FADH2 transporter, peroxisomal
   FADH2 [cytosol] <=> FADH2 [peroxisome]

16. FAD transporter, peroxisomal
   FAD [cytosol] <=> FAD [peroxisome]
   Genes: Slc25a17

17. lipid, flip-flop intracellular transport
   farnesyl diphosphate [peroxisome] <=> farnesyl diphosphate [endoplasmic reticulum]

18. Glycerol phopshate free diffusion
   glycerol 3-phosphate [peroxisome] <=> glycerol 3-phosphate [cytosol]

19. hydrogen peroxide peroxisomal transport via diffusion
   hydrogen peroxide [cytosol] <=> hydrogen peroxide [peroxisome]

20. fatty acid intracellular transport
   hexacosanoyl coa n c260coa c47h82n7o17p3s [cytosol] <=> hexacosanoyl coa n c260coa c47h82n7o17p3s [peroxisome]

21. 7Alpha-Hydroxycholest-4-En-3-One 12Alpha-Hydroxylase
   (25r)-3alpha,7alpha,12alpha-trihydroxy-5beta-cholestan-26-oyl coenzyme a [cytosol] <=> 3alpha,7alpha,12alpha-trihydroxy-5beta-cholestanoyl-coa [peroxisome]
   Genes: LOC100770995

22. HMR_3017
   atp c10h12n5o13p3 [cytosol] + h2o [cytosol] + 13z-eicosenoyl coenzyme a [cytosol] => H+ [cytosol] + phosphate [cytosol] + adp c10h12n5o10p2 [cytosol] + 13z-eicosenoyl coenzyme a [peroxisome]
   Genes: Idh3g or Pdzd4 or Abcd1 or Slc6a8 or Pnck or Dusp9 or Ssr4 or Srpk3 or Bcap31 or Plxnb3 or L1cam

23. HMR 3023
   17z-hexacosenoyl coenzyme a [cytosol] => 17z-hexacosenoyl coenzyme a [peroxisome]
   Genes: Abcd1

24. hypoxanthine diffusion in peroxisome
   hypoxanthine [cytosol] => hypoxanthine [peroxisome]

25. NADH transporter, peroxisome
   NADH [cytosol] <=> NADH [peroxisome]
   Genes: Slc25a17

26. NADP transporter, peroxisome
   NADP+ [peroxisome] => NADP+ [cytosol]

27. transport of NAD into peroxisome
   NAD+ [peroxisome] <=> NAD+ [cytosol]

28. sodium transport via diffusion (peroxisome)
   sodium [cytosol] <=> sodium [peroxisome]
   Genes: Pxmp2 or Pex11a or LOC100771214

29. ammonia peroxisomal transport
   ammonium [cytosol] <=> ammonium [peroxisome]
   Genes: Pxmp2 or Pex11a or LOC100771214

30. fatty acid intracellular transport
   atp c10h12n5o13p3 [cytosol] + h2o [cytosol] + 9-octadecenoyl-coa; cis-9-octadecenoyl-coa [cytosol] <=> H+ [cytosol] + phosphate [cytosol] + adp c10h12n5o10p2 [cytosol] + 9-octadecenoyl coenzyme a [peroxisome]

31. Phosphate transporter, peroxisome
   phosphate [cytosol] <=> phosphate [peroxisome]

32. pristcoa peroxisomal transport
   pristanoyl-coa; 2,6,10,14-tetramethylpentadecanoyl-coa [peroxisome] <=> pristanoyl-coa; 2,6,10,14-tetramethylpentadecanoyl-coa [cytosol]

33. Sterol carrier protein 2
   phytanoyl-coa(4-) [cytosol] <=> phytanoyl-coa(4-) [peroxisome]
   Genes: Scp2

34. Sterol carrier protein 2
   4,8 dimethylnonanoyl-coa [cytosol] <=> 4,8 dimethylnonanoyl-coa [peroxisome]
   Genes: Scp2

35. succinate transporter, peroxisome
   succinate [cytosol] <=> succinate [peroxisome]

36. SameRxns133
   chloride [peroxisome] <=> chloride [extracellular space]

37. fatty acid intracellular transport
   tetracosahexaenoyl coenzyme a [cytosol] <=> tetracosahexaenoyl coenzyme a [peroxisome]

38. fatty acid intracellular transport
   tetracosapentaenoyl coenzyme a, n-3 [cytosol] <=> tetracosapentaenoyl coenzyme a, n-3 [peroxisome]

39. fatty acid intracellular transport
   tetracosapentaenoyl coenzyme a, n-6 [cytosol] <=> tetracosapentaenoyl coenzyme a, n-6 [peroxisome]

40. fatty acid intracellular transport
   tetracosatetraenoyl coenzyme a [cytosol] <=> tetracosatetraenoyl coenzyme a [peroxisome]

41. urate export from peroxisome
   urate c5h4n4o3 [peroxisome] => urate c5h4n4o3 [cytosol]

42. Neurotransmitter:Sodium Symporter (NSS) TCDB:2.A.22.3.3
   taurine c2h7no3s [cytosol] => taurine c2h7no3s [peroxisome]
   Genes: Slc6a6

43. MCT 1 Transport reaction
   (r)-mevalonate; 3,5-dihydroxy-3-methylvaleric acid [cytosol] <=> (r)-mevalonate; 3,5-dihydroxy-3-methylvaleric acid [peroxisome]
   Genes: Slc16a1

44. Oxoglutarate/isocitrate carrier, mitochondrial
   2-oxoglutarate [cytosol] + isocitrate [mitochondrion] <=> 2-oxoglutarate [mitochondrion] + isocitrate [cytosol]
   Genes: Slc25a1

45. Active transport
   2-oxoglutarate [cytosol] + isocitrate [peroxisome] <=> isocitrate [cytosol] + 2-oxoglutarate [peroxisome]

46. Free diffusion
   dihydroxyacetone phosphate [cytosol] <=> dihydroxyacetone phosphate [peroxisome]

47. ATP-binding Cassette (ABC) TCDB:3.A.1.203.3
   atp c10h12n5o13p3 [cytosol] + h2o [cytosol] + arachidonic acid [cytosol] => H+ [cytosol] + phosphate [cytosol] + adp c10h12n5o10p2 [cytosol] + arachidonic acid [peroxisome]
   Genes: Abca1

48. ATP-binding Cassette (ABC) TCDB:3.A.1.203.3
   atp c10h12n5o13p3 [cytosol] + h2o [cytosol] + linoleic coenzyme a [cytosol] => H+ [cytosol] + phosphate [cytosol] + adp c10h12n5o10p2 [cytosol] + linoleic coenzyme a [peroxisome]
   Genes: Abcd1

49. Major Facilitator(MFS) TCDB:2.A.1.13.1
   H+ [peroxisome] + (s)-lactate [peroxisome] <=> H+ [cytosol] + (s)-lactate [cytosol]
   Genes: Slc16a1

50. ATP-binding Cassette (ABC) TCDB:3.A.1.203.1
   atp c10h12n5o13p3 [cytosol] + h2o [cytosol] + 3alpha,7alpha,12alpha-trihydroxy-5beta-cholestanoate [cytosol] => H+ [cytosol] + phosphate [cytosol] + adp c10h12n5o10p2 [cytosol] + 3alpha,7alpha,12alpha-trihydroxy-5beta-cholestanoate [peroxisome]
   Genes: Abcd3

51. ATP-binding Cassette (ABC) TCDB:3.A.1.203.1
   atp c10h12n5o13p3 [cytosol] + h2o [cytosol] + 3alpha,7alpha-dihydroxy-5beta-cholestanate [cytosol] => H+ [cytosol] + phosphate [cytosol] + adp c10h12n5o10p2 [cytosol] + 3alpha,7alpha-dihydroxy-5beta-cholestanate [peroxisome]
   Genes: Abcd3

52. HMR_7596
   o-alkylglycerone phosphate(2-) [cytosol] <=> o-alkylglycerone phosphate(2-) [peroxisome]

53. HMR_2575
   5,8,11,14,17-eicosapentenoic acid [cytosol] <=> 5,8,11,14,17-eicosapentenoic acid [peroxisome]

54. Transport of Bytyrylcarnitine from Peroxisomes
   butyryl carnitine [peroxisome] <=> butyryl carnitine [cytosol]
   Genes: Slc25a20

55. Esterification of Butyrylcoa to Butyrylcarnitine for Transport
   butanoyl-coa + l-carnitine <=> CoA + butyryl carnitine  (peroxisome)
   Genes: Crot

56. Esterification of Of Hexanoylcoa for Transport into Cytosol
   l-carnitine + hexanoyl-coa (n-c6:0coa) <=> CoA + hexanoyl carnitine  (peroxisome)
   Genes: Crot

57. Transport of Hexanoylcarnitine into Cytosol
   hexanoyl carnitine [peroxisome] <=> hexanoyl carnitine [cytosol]
   Genes: Slc25a20

58. carnitine-propcarnitine carrier, peroxisomal
   l-carnitine [cytosol] + propionyl-carnitine [peroxisome] => l-carnitine [peroxisome] + propionyl-carnitine [cytosol]

59. carnitine/acyl carnitine translocase, peroxisome
   l-carnitine [peroxisome] + Malonylcarnitine [cytosol] => l-carnitine [cytosol] + Malonylcarnitine [peroxisome]

60. carnitine/acyl carnitine translocase, peroxisome
   l-carnitine [cytosol] + octanoyl carnitine [peroxisome] => l-carnitine [peroxisome] + octanoyl carnitine [cytosol]
   Genes: Crot

61. carnitine/acyl carnitine translocase, peroxisome
   l-carnitine [cytosol] + linoleyl carnitine [peroxisome] => l-carnitine [peroxisome] + linoleyl carnitine [cytosol]

62. carnitine/acyl carnitine translocase, ER
   l-carnitine [cytosol] + c20:4 carnitine [endoplasmic reticulum] <=> l-carnitine [endoplasmic reticulum] + c20:4 carnitine [cytosol]

Genes: Slc25a17, Slc27a1, Slc27a4, Cd36, Slc25a20, Crot, Abcd1, Abcd2, LOC100770995, Idh3g, Pdzd4, Slc6a8, Pnck, Dusp9, Ssr4, Srpk3, Bcap31, Plxnb3, L1cam, Pxmp2, Pex11a, LOC100771214, Scp2, Slc6a6, Slc16a1, Slc25a1, Abca1, Abcd3

Subsystem: TRANSPORT, PEROXISOMAL